Glutathione metabolism in Escherichia coli str. K-12 substr. W3110
Subsystem of Escherichia coli W3110 (ModelSEED/ProjectNotebooks), a genome-scale metabolic model of Escherichia coli str. K-12 substr. W3110. It holds 6 reactions and 13 genes.
The model file names no subsystems; reactions are grouped by the subsystem or pathway that their identifiers have in BiGG, VMH, KEGG or MetaCyc, so a group may be only a fragment of its pathway.

- 2 GSH + NADP <-> Oxidized glutathione + NADPH + H+ in the cytosol. glutathione:NADP+ oxidoreductase (EC 1.6.4.2, 1.8.1.7), encoded by peg_3629.
- gamma-Glutamylcysteine + Glycine + ATP -> GSH + Phosphate + H+ + ADP in the cytosol. gamma-L-Glutamyl-L-cysteine:glycine ligase (ADP-forming) (EC 6.3.2.3), encoded by peg_2840.
- GSH + H2O <-> Cys-Gly + L-Glutamate in the cytosol. glutathione hydralase (periplasmic) (EC 2.3.2.2, 3.4.19.13), encoded by peg_3681.
- L-Cysteine + L-Glutamate + ATP -> gamma-Glutamylcysteine + Phosphate + H+ + ADP in the cytosol. L-Glutamate:L-cysteine gamma-ligase (ADP-forming) (EC 6.3.2.2), encoded by peg_2596.
- H2O + Cys-Gly <-> Glycine + L-Cysteine in the cytosol. membrane alanyl aminopeptidase (EC 3.4.11.1, 3.4.11.2, 3.4.11.23), encoded by peg_795 or peg_2445 or peg_4156 or peg_164 or peg_2321 or peg_4092 or peg_226 or peg_898.
- 2 GSH + H2O2 -> Oxidized glutathione + 2 H2O in the cytosol. Glutathione:hydrogen-peroxide oxidoreductase (EC 1.11.1.9), encoded by peg_1666.